Nicotinate and nicotinamide metabolism in Fusobacterium hwasookii ChDC F174
Subsystem of 1307442.5 (emmamglass/Bacterial_Pathogens_GENRE_Database), a genome-scale metabolic model of Fusobacterium hwasookii ChDC F174. It holds 14 reactions and 14 genes.
The model file names no subsystems; reactions are grouped by the subsystem or pathway that their identifiers have in BiGG, VMH, KEGG or MetaCyc, so a group may be only a fragment of its pathway.
Identifiers like fhw:RN87_02200 are KEGG genes, often of other species, which seem to stand in for this genome's matching genes.

1. L-Aspartate Oxidase (rxn20003_c), EC 1.4.3.16
   O2 + L-Aspartate → H2O2 + Iminoaspartate  (cytosol)
   Genes: fhw:RN87_02200

2. Quinolinate Synthase (rxn20661_c), EC 2.5.1.72
   Glycerone-phosphate + Iminoaspartate → 2 H2O + Phosphate + H+ + Quinolinate  (cytosol)
   Genes: fhw:RN87_02205

3. Nicotinate D-ribonucleoside:orthophosphate ribosyltransferase (rxn01647_c), EC 2.4.2.1
   Nicotinate D-ribonucleoside + Phosphate ⇌ H+ + Niacin + Ribose 1-phosphate  (cytosol)
   Genes: fhw:RN87_05250 or apv:Apar_0977

4. Nicotinate Phosphoribosyltransferase (rxn31946_c), EC 2.4.2.11
   Nicotinate ribonucleotide + PPi ⇌ Niacin + PRPP  (cytosol)
   Genes: fhw:RN87_09795 or aaxa:NCTC10138_01451

5. Nicotinamidase (rxn38280_c), EC 3.5.1.19, 3.5.1.4
   H2O + Nicotinamide ⇌ NH3 + Niacin  (cytosol)
   Genes: ful:C4N20_06840

6. N-Ribosylnicotinamide:orthophosphate ribosyltransferase (rxn01646_c), EC 2.4.2.1
   N-Ribosylnicotinamide + Phosphate ⇌ Nicotinamide + H+ + Ribose 1-phosphate  (cytosol)
   Genes: fhw:RN87_05250 or apv:Apar_0977

7. NAD diphosphatase (rxn38181_c), EC 3.6.1.22, 3.6.1.9
   H2O + NAD → Nicotinamide ribonucleotide + AMP + 2 H+  (cytosol)
   Genes: carg:RSJ17_01030

8. Atp:Nicotinamide-Nucleotide Adenylyltransferase, Nucleus (rxn35311_c), EC 2.7.7.1, 2.7.7.18
   ATP + Nicotinamide ribonucleotide ⇌ NAD + PPi  (cytosol)
   Genes: smf:Smon_0517 or fhw:RN87_08860 or clt:CM240_1495

9. ATP:N-ribosylnicotinamide 5'-phosphotransferase (rxn01671_c), EC 2.7.1.22
   ATP + N-Ribosylnicotinamide ⇌ ADP + H+ + Nicotinamide ribonucleotide  (cytosol)
   Genes: smf:Smon_0517

10. Nicotinamide-D-ribonucleotide amidohydrolase (rxn01669_c), EC 3.5.1.42
   H2O + Nicotinamide ribonucleotide ⇌ NH3 + Nicotinate ribonucleotide  (cytosol)
   Genes: fhw:RN87_03500

11. Deamino-NAD+ nucleotidohydrolase (rxn02154_c), EC 3.6.1.22, 3.6.1.9
   H2O + Deamido-NAD ⇌ AMP + 2 H+ + Nicotinate ribonucleotide  (cytosol)
   Genes: carg:RSJ17_01030

12. Atp:Nicotinamide-Nucleotide Adenylyltransferase, Nucleus (rxn35310_c), EC 2.7.7.1, 2.7.7.18
   ATP + Nicotinate ribonucleotide → PPi + Deamido-NAD  (cytosol)
   Genes: smf:Smon_0517 or fhw:RN87_08860 or clt:CM240_1495

13. Nad(+) Synthetase (rxn32216_c), EC 6.3.1.5, 6.3.5.1
   Deamido-NAD + ATP + NH3 → NAD + PPi + AMP + 2 H+  (cytosol)
   Genes: fhw:RN87_09305

14. Rxnbwi-19.X (rxn38696_c), EC 2.7.1.23
   ATP + NAD ⇌ NADP + ADP + H+  (cytosol)
   Genes: fhw:RN87_10825